90062.4 (emmamglass/PATHGENN): Fatty acid biosynthesis
Organism: Leptospira interrogans serovar Icterohaemorrhagiae
33 reactions and 23 genes.
The model file names no subsystems; reactions are grouped by the subsystem or pathway that their identifiers have in BiGG, VMH, KEGG or MetaCyc, so a group may be only a fragment of its pathway.
The model names genes by KEGG entries, such as lil:LB_082. These are probably homologs, not this organism's own genes.

1. (3R)-3-Hydroxypalmitoyl-[acyl-carrier-protein]:NADP+ oxidoreductase, EC 1.1.1.100, 2.3.1.85, 2.3.1.86
   NADP + 2 H+ + R-3-hydroxypalmitoyl-acyl-carrierprotein- <-> NADPH + 3-oxohexadecanoyl-acp  (cytosol)
   Genes: lil:LB_082 or gsb:GSUB_07665 or ock:EXM22_00360 or phc:BBI08_16515 or mhu:Mhun_3155 or lil:LA_2324 or lis:LIL_20102 or wfu:AXE80_01330 or spoa:EQM13_17665 or lis:LIL_20108 or kur:ASO14_970 or pola:BXQ17_06285 or lil:LA_0020 or dwd:DSCW_59070 or lil:LA_3484

2. 3-oxoacyl-[acyl-carrier-protein] synthase, EC 2.3.1.179, 2.3.1.180, 2.3.1.41
   Myristoyl-ACP + Malonyl-acyl-carrierprotein- <-> CO2 + 3-oxohexadecanoyl-acp + ACP  (cytosol)
   Genes: lic:LIC_12317

3. 3-oxo-hexanoyl-[acyl-carrier protein] synthase, EC 2.3.1.179, 2.3.1.180, 2.3.1.41
   Butyryl-ACP + Malonyl-acyl-carrierprotein- <-> CO2 + 3-Oxohexanoyl-[acp] + ACP  (cytosol)
   Genes: lic:LIC_12317

4. 3-Hydroxyhexanoyl-[Acyl-Carrier Protein] Reductase, EC 1.1.1.100, 2.3.1.85, 2.3.1.86
   D-3-Hydroxyhexanoyl-[acp] + NADP <-> 3-Oxohexanoyl-[acp] + NADPH  (cytosol)
   Genes: lil:LB_082 or gsb:GSUB_07665 or ock:EXM22_00360 or phc:BBI08_16515 or mhu:Mhun_3155 or lil:LA_2324 or lis:LIL_20102 or wfu:AXE80_01330 or spoa:EQM13_17665 or lis:LIL_20108 or kur:ASO14_970 or pola:BXQ17_06285 or lil:LA_0020 or dwd:DSCW_59070 or lil:LA_3484

5. 3-oxo-decanoyl-[acyl-carrier protein] synthase, EC 2.3.1.179, 2.3.1.180, 2.3.1.41
   Octanoyl-ACP + Malonyl-acyl-carrierprotein- <-> CO2 + 3-oxodecanoyl-acp + ACP  (cytosol)
   Genes: lic:LIC_12317

6. (3R)-3-Hydroxydecanoyl-[acyl-carrier-protein]:NADP+ oxidoreductase, EC 1.1.1.100, 2.3.1.85, 2.3.1.86
   (R)-3-Hydroxydecanoyl-[acyl-carrier protein] + NADP <-> 3-oxodecanoyl-acp + NADPH + H+  (cytosol)
   Genes: lil:LB_082 or gsb:GSUB_07665 or ock:EXM22_00360 or phc:BBI08_16515 or mhu:Mhun_3155 or lil:LA_2324 or lis:LIL_20102 or wfu:AXE80_01330 or spoa:EQM13_17665 or lis:LIL_20108 or kur:ASO14_970 or pola:BXQ17_06285 or lil:LA_0020 or dwd:DSCW_59070 or lil:LA_3484

7. Beta-Ketoacyl-Acp Synthetase, EC 2.3.1.179, 2.3.1.180, 2.3.1.41
   Dodecanoyl-ACP + Malonyl-acyl-carrierprotein- <-> CO2 + 3-oxotetradecanoyl-acp + ACP  (cytosol)
   Genes: lic:LIC_12317

8. 3-Oxo-Meristoyl-[Acyl-Carrier Protein] Reductase, EC 1.1.1.100, 2.3.1.85, 2.3.1.86
   HMA + NADP <-> 3-oxotetradecanoyl-acp + NADPH  (cytosol)
   Genes: lil:LB_082 or gsb:GSUB_07665 or ock:EXM22_00360 or phc:BBI08_16515 or mhu:Mhun_3155 or lil:LA_2324 or lis:LIL_20102 or wfu:AXE80_01330 or spoa:EQM13_17665 or lis:LIL_20108 or kur:ASO14_970 or pola:BXQ17_06285 or lil:LA_0020 or dwd:DSCW_59070 or lil:LA_3484

9. 3-oxo-octanoyl-[acyl-carrier protein] synthase, EC 2.3.1.179, 2.3.1.180, 2.3.1.41
   Hexanoyl-ACP + H+ + Malonyl-acyl-carrierprotein- <-> CO2 + 3-oxooctanoyl-acp + ACP  (cytosol)
   Genes: lic:LIC_12317

10. (3R)-3-Hydroxyoctanoyl-[acyl-carrier-protein]:NADP+ oxidoreductase, EC 1.1.1.100, 2.3.1.85, 2.3.1.86
   (R)-3-Hydroxyoctanoyl-[acyl-carrier protein] + NADP <-> 3-oxooctanoyl-acp + NADPH + H+  (cytosol)
   Genes: lil:LB_082 or gsb:GSUB_07665 or ock:EXM22_00360 or phc:BBI08_16515 or mhu:Mhun_3155 or lil:LA_2324 or lis:LIL_20102 or wfu:AXE80_01330 or spoa:EQM13_17665 or lis:LIL_20108 or kur:ASO14_970 or pola:BXQ17_06285 or lil:LA_0020 or dwd:DSCW_59070 or lil:LA_3484

11. Acetoacetyl-[Acyl-Carrier Protein] Synthase, EC 2.3.1.179, 2.3.1.180, 2.3.1.41
   Acetyl-ACP + Malonyl-acyl-carrierprotein- <-> CO2 + Acetoacetyl-ACP + ACP  (cytosol)
   Genes: lic:LIC_12317

12. (3R)-3-Hydroxybutanoyl-[acyl-carrier protein]:NADP+ oxidoreductase, EC 1.1.1.100, 2.3.1.85, 2.3.1.86
   (R)-3-Hydroxybutanoyl-[acyl-carrier protein] + NADP <-> Acetoacetyl-ACP + NADPH  (cytosol)
   Genes: lil:LB_082 or gsb:GSUB_07665 or ock:EXM22_00360 or phc:BBI08_16515 or mhu:Mhun_3155 or lil:LA_2324 or lis:LIL_20102 or wfu:AXE80_01330 or spoa:EQM13_17665 or lis:LIL_20108 or kur:ASO14_970 or pola:BXQ17_06285 or lil:LA_0020 or dwd:DSCW_59070 or lil:LA_3484

13. 3-oxo-dodecanoyl-[acyl-carrier protein] synthase, EC 2.3.1.179, 2.3.1.180, 2.3.1.41
   Decanoyl-ACP + Malonyl-acyl-carrierprotein- <-> CO2 + 3-oxododecanoyl-acp + ACP  (cytosol)
   Genes: lic:LIC_12317

14. 3-Oxo-Dodecanoyl-[Acyl-Carrier Protein] Reductase, EC 1.1.1.100, 2.3.1.85, 2.3.1.86
   D-3-Hydroxydodecanoyl-[acp] + NADP <-> 3-oxododecanoyl-acp + NADPH  (cytosol)
   Genes: lil:LB_082 or gsb:GSUB_07665 or ock:EXM22_00360 or phc:BBI08_16515 or mhu:Mhun_3155 or lil:LA_2324 or lis:LIL_20102 or wfu:AXE80_01330 or spoa:EQM13_17665 or lis:LIL_20108 or kur:ASO14_970 or pola:BXQ17_06285 or lil:LA_0020 or dwd:DSCW_59070 or lkm:EFP84_19320 or lil:LA_3484

15. 3-Oxoacyl-[Acyl-Carrier-Protein] Synthase Homolog, EC 2.3.1.-, 2.3.1.179, 2.3.1.41
   hexadecanoyl-acp + H+ + Malonyl-acyl-carrierprotein- <-> 3-Oxostearoyl-[acp] + CO2 + ACP  (cytosol)
   Genes: lic:LIC_12317

16. FabD, EC 2.3.1.39, 2.3.1.85, 2.3.1.86
   H+ + Malonyl-CoA + ACP <-> CoA + Malonyl-acyl-carrierprotein-  (cytosol)
   Genes: lkm:EFP84_19320

17. 3-oxoacyl-[acyl-carrier-protein] synthase III, beta-ketoacyl-ACP synthase III / 3-ketoacyl-acyl carrier protein synthase III (KAS III), EC 2.3.1.179, 2.3.1.180, 2.3.1.38
   Acetyl-CoA + ACP <-> CoA + Acetyl-ACP  (cytosol)
   Genes: lkm:EFP84_19320

18. Acyl-Coenzyme A Ligase, EC 6.2.1.3
   Palmitate + ATP + CoA -> PPi + AMP + H+ + Palmitoyl-CoA  (cytosol)
   Genes: lic:LIC_11747 or ipo:Ilyop_2170 or lis:LIL_10097 or lis:LIL_11750 or lil:LB_093

19. ACCOACr, EC 6.4.1.2
   ATP + Acetyl-CoA + H2CO3 -> Malonyl-CoA + ADP + Phosphate + H+  (cytosol)
   Genes: asip:AQUSIP_19940

20. Fatty-Acid Synthase, EC 2.3.1.85, 2.3.1.86, 4.2.1.58
   (R)-3-Hydroxyoctanoyl-[acyl-carrier protein] <-> H2O + (2E)-Octenoyl-[acp]  (cytosol)
   Genes: lkm:EFP84_19320

21. Enoyl-[Acyl-Carrier-Protein] Reductase (Nadph) (N-C8:0), EC 1.3.1.10, 1.3.1.39, 2.3.1.85
   (2E)-Octenoyl-[acp] + NADPH + H+ <-> NADP + Octanoyl-ACP  (cytosol)
   Genes: lkm:EFP84_19320

22. Fatty-Acid Synthase, EC 2.3.1.85, 2.3.1.86, 4.2.1.58
   D-3-Hydroxyhexanoyl-[acp] <-> (2E)-Hexenoyl-[acp] + H2O  (cytosol)
   Genes: lkm:EFP84_19320

23. Enoyl-[Acyl-Carrier-Protein] Reductase (Nadph) (N-C6:0), EC 1.3.1.10, 1.3.1.39, 2.3.1.85
   NADPH + H+ + (2E)-Hexenoyl-[acp] <-> NADP + Hexanoyl-ACP  (cytosol)
   Genes: lkm:EFP84_19320

24. Fatty-Acid Synthase, EC 2.3.1.85, 2.3.1.86, 4.2.1.58
   (R)-3-Hydroxydecanoyl-[acyl-carrier protein] <-> (2E)-Decenoyl-[acp] + H2O + H+  (cytosol)
   Genes: lkm:EFP84_19320

25. Enoyl-[Acyl-Carrier-Protein] Reductase (Nadph) (N-C10:0), EC 1.3.1.10, 2.3.1.85
   NADPH + 2 H+ + (2E)-Decenoyl-[acp] <-> NADP + Decanoyl-ACP  (cytosol)
   Genes: lkm:EFP84_19320

26. Crotonoyl-[Acyl-Carrier-Protein] Hydratase, EC 4.2.1.58
   (R)-3-Hydroxybutanoyl-[acyl-carrier protein] <-> H2O + But-2-enoyl-[acyl-carrier protein]  (cytosol)
   Genes: lkm:EFP84_19320

27. Enoyl-[Acyl-Carrier-Protein] Reductase (Nadph) (N-C4:0), EC 1.3.1.10
   But-2-enoyl-[acyl-carrier protein] + NADPH + 2 H+ <-> NADP + Butyryl-ACP  (cytosol)
   Genes: lkm:EFP84_19320

28. Fatty-Acid Synthase, EC 2.3.1.85, 2.3.1.86, 4.2.1.58
   D-3-Hydroxydodecanoyl-[acp] <-> (2E)-Dodecenoyl-[acp] + H2O  (cytosol)
   Genes: lkm:EFP84_19320

29. Enoyl-[Acyl-Carrier-Protein] Reductase (Nadph) (N-C12:0), EC 1.3.1.10, 1.3.1.39, 2.3.1.85
   NADPH + 2 H+ + (2E)-Dodecenoyl-[acp] <-> NADP + Dodecanoyl-ACP  (cytosol)
   Genes: lkm:EFP84_19320

30. Fatty-Acid Synthase, EC 2.3.1.85, 2.3.1.86, 4.2.1.59
   HMA <-> (2E)-Tetradecenoyl-[acp] + H2O  (cytosol)
   Genes: lkm:EFP84_19320

31. C-acyltransferase(decarboxylating, oxoacyl- and enoyl-reducing and, EC 1.3.1.10, 2.3.1.85
   NADP + Myristoyl-ACP <-> NADPH + 2 H+ + (2E)-Tetradecenoyl-[acp]  (cytosol)
   Genes: lkm:EFP84_19320

32. Fatty-Acid Synthase, EC 2.3.1.85, 2.3.1.86, 4.2.1.61
   2 H+ + R-3-hydroxypalmitoyl-acyl-carrierprotein- <-> H2O + (2E)-Hexadecenoyl-[acp]  (cytosol)
   Genes: lkm:EFP84_19320

33. Hexadecanoyl-[Acyl-Carrier Protein:Malonyl-Coa, EC 1.3.1.10, 2.3.1.85
   (2E)-Hexadecenoyl-[acp] + NADPH + H+ <-> NADP + hexadecanoyl-acp  (cytosol)
   Genes: lkm:EFP84_19320